Cardiolipin Biosynthesis CL(20:4(5Z,8Z,11Z,14Z)/20:4(5Z,8Z,11Z,14Z)/22:5(7Z,10Z,13Z,16Z,19Z)/16:0) (SMP0079915, PW080931)

Organism: Bos taurus
Category: Metabolic

Summary:
Cardiolipin (CL) is an important component of the inner mitochondrial membrane where it constitutes about 20% of the total lipid composition. It is essential for the optimal function of numerous enzymes that are involved in mitochondrial energy metabolism. (Wikipedia) Cardiolipin biosynthesis occurs mainly in the mitochondria, but there also exists an alternative synthesis route for CDP-diacylglycerol that takes place in the endoplasmic reticulum. This second route may supplement this pathway. All membrane-localized enzymes are coloured dark green in the image. First, dihydroxyacetone phosphate (or glycerone phosphate) from glycolysis is used by the cytosolic enzyme glycerol-3-phosphate dehydrogenase [NAD(+)] to synthesize sn-glycerol 3-phosphate. Second, the mitochondrial outer membrane enzyme glycerol-3-phosphate acyltransferase esterifies an acyl-group to the sn-1 position of sn-glycerol 3-phosphate to form 1-acyl-sn-glycerol 3-phosphate (lysophosphatidic acid or LPA). Third, the enzyme 1-acyl-sn-glycerol-3-phosphate acyltransferase converts LPA into phosphatidic acid (PA or 1,2-diacyl-sn-glycerol 3-phosphate) by esterifying an acyl-group to the sn-2 position of the glycerol backbone. PA is then transferred to the inner mitochondrial membrane to continue cardiolipin synthesis. Fourth, magnesium-dependent phosphatidate cytidylyltransferase catalyzes the conversion of PA into CDP-diacylglycerol. Fifth, CDP-diacylglycerol--glycerol-3-phosphate 3-phosphatidyltransferase synthesizes phosphatidylglycerophosphate (PGP). Sixth, phosphatidylglycerophosphatase and protein-tyrosine phosphatase dephosphorylates PGP to form phosphatidylglycerol (PG). Last, cardiolipin synthase catalyzes the synthesis of cardiolipin by transferring a phosphatidyl group from a second CDP-diacylglycerol to PG. It requires a divalent metal cation cofactor.

Reactions:
1. NADH + Dihydroxyacetone phosphate + Hydrogen Ion => NAD + Glycerol 3-phosphate; catalyst: Glycerol-3-phosphate dehydrogenase [NAD(+)], cytoplasmic (GPD1)
2. Arachidonyl-CoA + Glycerol 3-phosphate => Coenzyme A + LPA(20:4(5Z,8Z,11Z,14Z)/0:0); catalyst: Dihydroxyacetone phosphate acyltransferase (GNPAT)
3. LPA(20:4(5Z,8Z,11Z,14Z)/0:0) + Arachidonyl-CoA => Coenzyme A + PA(20:4(5Z,8Z,11Z,14Z)/20:4(5Z,8Z,11Z,14Z)); catalyst: 1-acyl-sn-glycerol-3-phosphate acyltransferase delta (AGPAT4)
4. Transport: PA(20:4(5Z,8Z,11Z,14Z)/20:4(5Z,8Z,11Z,14Z)) [Mitochondrial Outer Membrane] => PA(20:4(5Z,8Z,11Z,14Z)/20:4(5Z,8Z,11Z,14Z)) [Mitochondrial Inner Membrane]
5. Cytidine triphosphate + PA(20:4(5Z,8Z,11Z,14Z)/20:4(5Z,8Z,11Z,14Z)) => Pyrophosphate + CDP-DG(20:4(5Z,8Z,11Z,14Z)/20:4(5Z,8Z,11Z,14Z)); catalyst: Phosphatidate cytidylyltransferase 2 (CDS2); EC 2.7.7.41
6. CDP-DG(20:4(5Z,8Z,11Z,14Z)/20:4(5Z,8Z,11Z,14Z)) + Glycerol 3-phosphate => Cytidine monophosphate + PGP(20:4(5Z,8Z,11Z,14Z)/20:4(5Z,8Z,11Z,14Z)); catalyst: CDP-diacylglycerol--glycerol-3-phosphate 3-phosphatidyltransferase, mitochondrial (PGS1); EC 2.7.8.5
7. Water + PGP(20:4(5Z,8Z,11Z,14Z)/20:4(5Z,8Z,11Z,14Z)) => Phosphate + PG(20:4(5Z,8Z,11Z,14Z)/20:4(5Z,8Z,11Z,14Z)); catalyst: Protein tyrosine phosphatase, mitochondrial 1 (PTPMT1)
8. PG(20:4(5Z,8Z,11Z,14Z)/20:4(5Z,8Z,11Z,14Z)) + CDP-DG(22:5(7Z,10Z,13Z,16Z,19Z)/16:0) => Cytidine monophosphate + CL(20:4(5Z,8Z,11Z,14Z)/20:4(5Z,8Z,11Z,14Z)/22:5(7Z,10Z,13Z,16Z,19Z)/16:0); catalyst: CRLS1 protein (CRLS1)

Linked pathways:
Glycolysis via Dihydroxyacetone phosphate

Proteins:
Glycerol-3-phosphate dehydrogenase [NAD(+)], cytoplasmic (GPD1, Q5EA88); Phosphatidate cytidylyltransferase 2 (CDS2, A0JNC1); Dihydroxyacetone phosphate acyltransferase (GNPAT, A4IF87); CDP-diacylglycerol--glycerol-3-phosphate 3-phosphatidyltransferase, mitochondrial (PGS1, Q2KJ28); CRLS1 protein (CRLS1, A5PJS7); Protein tyrosine phosphatase, mitochondrial 1 (PTPMT1, Q2NKZ7); 1-acyl-sn-glycerol-3-phosphate acyltransferase delta (AGPAT4, Q5E9R2)

Metabolites:
Arachidonyl-CoA; CDP-DG(20:4(5Z,8Z,11Z,14Z)/20:4(5Z,8Z,11Z,14Z)); CDP-DG(22:5(7Z,10Z,13Z,16Z,19Z)/16:0); CL(20:4(5Z,8Z,11Z,14Z)/20:4(5Z,8Z,11Z,14Z)/22:5(7Z,10Z,13Z,16Z,19Z)/16:0); Coenzyme A; Cytidine monophosphate; Cytidine triphosphate; Dihydroxyacetone phosphate; Glycerol 3-phosphate; Hydrogen Ion; LPA(20:4(5Z,8Z,11Z,14Z)/0:0); NAD; NADH; PA(20:4(5Z,8Z,11Z,14Z)/20:4(5Z,8Z,11Z,14Z)); PG(20:4(5Z,8Z,11Z,14Z)/20:4(5Z,8Z,11Z,14Z)); PGP(20:4(5Z,8Z,11Z,14Z)/20:4(5Z,8Z,11Z,14Z)); Phosphate; Pyrophosphate; Water